One subsystem of Gut microbiome atlas model msp_0689, a genome-scale metabolic model of Clostridiales bacterium UBA1701 / Clostridia bacterium CIM:MAG 26 (metagenomic species pangenome msp_0689): 3 reactions.
The model file names no subsystems; reactions are grouped by the subsystem or pathway that their identifiers have in BiGG, VMH, KEGG or MetaCyc, so a group may be only a fragment of its pathway.

reaction | equation | compartment | EC | gene rule | PMID
L-Glutamate racemase | L-Glutamate ⇌ D-Glutamate | cytosol | 5.1.1.3 | - | -
UDP-N-acetylmuramoyl-L-alanine:D-glutamate ligase(ADP-forming) | ATP + D-Glutamate + UDP-N-acetylmuramoyl-L-alanine → ADP + Phosphate + H+ + UDP-N-acetylmuramoyl-L-alanyl-D-glutamate | cytosol | 6.3.2.9 | - | -
UDP-N-acetylmuramate:L-alanine ligase (ADP-forming) | ATP + L-Alanine + UDP-MurNAc → ADP + Phosphate + H+ + UDP-N-acetylmuramoyl-L-alanine | cytosol | 6.3.2.8 | - | -

Subsystem: D-Glutamine and D-glutamate metabolism